Purine catabolism in Carnobacterium maltaromaticum LMA28
Subsystem of AGORA2 Carnobacterium maltaromaticum LMA28, a genome-scale metabolic model of Carnobacterium maltaromaticum LMA28, version 2.01. It holds 13 reactions and 15 genes.

1. 5aizc decarboxylase (5AIZCDC), EC 4.1.1.21
   5-amino-1-(5-phospho-D-ribosyl)imidazole-4-carboxylate + H+ → 5-amino-1-(5-phospho-D-ribosyl)imidazole + CO2  (cytosol)
   Genes: (BN424_RS03975 and BN424_RS03970) or BN424_RS03975 or BN424_RS03970

2. Adenosine Deaminase (ADA), EC 3.5.4.4
   Adenosine + H2O + H+ → Inosine + Ammonium  (cytosol)
   Genes: BN424_RS01475

3. Purine-Nucleoside Phosphorylase (Inosine) (PUNP5), EC 2.4.2.1, 2.4.2.15
   Inosine + phosphate ⇌ Hypoxanthine + alpha-D-Ribose 1-phosphate  (cytosol)
   Genes: BN424_RS13245 or BN424_RS07100 or BN424_RS07430

4. Purine-Nucleoside Phosphorylase (Deoxyinosine) (PUNP6), EC 2.4.2.1, 2.4.2.4
   Deoxyinosine + phosphate ⇌ 2-Deoxy-D-ribose 1-phosphate + Hypoxanthine  (cytosol)
   Genes: BN424_RS13245 or BN424_RS07100 or BN424_RS07430

5. Purine-Nucleoside Phosphorylase (Deoxyadenosine) (PUNP2), EC 2.4.2.1
   2-deoxyadenosine + phosphate ⇌ 2-Deoxy-D-ribose 1-phosphate + Adenine  (cytosol)
   Genes: BN424_RS07100 or BN424_RS13245 or BN424_RS07430

6. Purine-Nucleoside Phosphorylase (Deoxyguanosine) (PUNP4), EC 2.4.2.1, 2.4.2.4
   Deoxyguanosine + phosphate ⇌ 2-Deoxy-D-ribose 1-phosphate + Guanine  (cytosol)
   Genes: BN424_RS07100 or BN424_RS13245 or BN424_RS07430

7. Purine-Nucleoside Phosphorylase (Guanosine) (PUNP3), EC 2.4.2.1, 2.4.2.15
   Guanosine + phosphate ⇌ Guanine + alpha-D-Ribose 1-phosphate  (cytosol)
   Genes: BN424_RS13245 or BN424_RS07100 or BN424_RS07430

8. adenosine hydrolase (ADNUC), EC 3.2.2.8
   Adenosine + H2O → Adenine + D-ribose  (cytosol)
   Genes: BN424_RS06050

9. allantoinase (ALLTN), EC 3.5.2.5
   Allantoin + H2O → allantoate + H+  (cytosol)
   Genes: BN424_RS00940

10. 5-Nucleotidase (IMP) (NTD11), EC 3.1.3.5, 3.1.3.99
   H2O + IMP → Inosine + phosphate  (cytosol)
   Genes: BN424_RS00910 or BN424_RS17525

11. ureidoglycolate dehydrogenase (URDGLYCD), EC 1.1.1.154
   NAD+ + (-)-Ureidoglycolate → H+ + NADH + Oxalureate  (cytosol)
   Genes: BN424_RS08095 or BN424_RS08090

12. (S)-urdglyc[c]:nad[c]P+ oxidoreductase (URDGLYCR), EC 1.1.1.154
   NADP+ + (-)-Ureidoglycolate ⇌ H+ + NADPH + Oxalureate  (cytosol)
   Genes: BN424_RS08095 or BN424_RS08090

13. xanthine phosphoribosyltransferase (XPPT), EC 2.4.2.22, 2.4.2.8
   5-Phospho-alpha-D-ribose 1-diphosphate + Xanthine → Diphosphate + Xanthosine 5-phosphate  (cytosol)
   Genes: (BN424_RS02170 or BN424_RS00225) or BN424_RS03945